Pathway: Carbon metabolism - Desulfosarcina widdelii
KEGG pathway dwd01200
Organism: Desulfosarcina widdelii (Prokaryotes > Bacteria > Thermodesulfobacteriota > Desulfosarcina)
Genes are placed on KEGG's reference pathway by orthology. The organism may not use every step.
Class: Pathway map

Carbon metabolism is the most basic aspect of life. This map presents an overall view of central carbon metabolism, where the number of carbons is shown for each compound denoted by a circle, excluding a cofactor (CoA, CoM, THF, or THMPT) that is replaced by an asterisk. The map contains carbon utilization pathways of glycolysis (map00010), pentose phosphate pathway (map00030), and citrate cycle (map00020), and six known carbon fixation pathways (map00710 and map00720) as well as some pathways of methane metabolism (map00680). The six carbon fixation pathways are: (1) reductive pentose phosphate cycle (Calvin cycle) in plants and cyanobacteria that perform oxygenic photosynthesis, (2) reductive citrate cycle in photosynthetic green sulfur bacteria and some chemolithoautotrophs, (3) 3-hydroxypropionate bi-cycle in photosynthetic green nonsulfur bacteria, two variants of 4-hydroxybutyrate pathways in Crenarchaeota called (4) hydroxypropionate-hydroxybutyrate cycle and (5) dicarboxylate-hydroxybutyrate cycle, and (6) reductive acetyl-CoA pathway in methanogenic bacteria.

## Glycolysis (Embden-Meyerhof pathway), glucose => pyruvate (module M00001, complete in this genome)
1. alpha-D-Glucose => alpha-D-Glucose 6-phosphate. ATP + alpha-D-Glucose <=> ADP + alpha-D-Glucose 6-phosphate (R01786, EC 2.7.1.2). Catalysed by glucokinase: glk (DSCW_64830).
2. alpha-D-Glucose 6-phosphate <=> D-Fructose 6-phosphate (R13199, EC 5.3.1.9). Catalysed by glucose-6-phosphate isomerase: pgi (DSCW_10160).
3. D-Fructose 6-phosphate => D-Fructose 1,6-bisphosphate. ATP + D-Fructose 6-phosphate <=> ADP + D-Fructose 1,6-bisphosphate (R00756, EC 2.7.1.11). Catalysed by 6-phosphofructokinase 1: pfkA (DSCW_15370); ATP-dependent phosphofructokinase / diphosphate-dependent phosphofructokinase: pfk-2 (DSCW_57610).
4. D-Fructose 1,6-bisphosphate <=> Glycerone phosphate + D-Glyceraldehyde 3-phosphate (R01068, EC 4.1.2.13). Catalysed by fructose 1,6-bisphosphate aldolase/phosphatase: DSCW_57600; fructose-bisphosphate aldolase, class II: DSCW_15410.
5. Glycerone phosphate <=> D-Glyceraldehyde 3-phosphate. D-Glyceraldehyde 3-phosphate <=> Glycerone phosphate (R01015, EC 5.3.1.1). Catalysed by triosephosphate isomerase (TIM): tpi (DSCW_12720).
6. D-Glyceraldehyde 3-phosphate <=> 3-Phospho-D-glyceroyl phosphate. D-Glyceraldehyde 3-phosphate + Orthophosphate + NAD+ <=> 3-Phospho-D-glyceroyl phosphate + NADH + H+ (R01061, EC 1.2.1.12). Catalysed by glyceraldehyde 3-phosphate dehydrogenase (phosphorylating): gap (DSCW_12710), DSCW_26910.
7. 3-Phospho-D-glyceroyl phosphate <=> 3-Phospho-D-glycerate. ATP + 3-Phospho-D-glycerate <=> ADP + 3-Phospho-D-glyceroyl phosphate (R01512, EC 2.7.2.3). Catalysed by phosphoglycerate kinase: pgk (DSCW_19400).
8. 3-Phospho-D-glycerate <=> 2-Phospho-D-glycerate. 2-Phospho-D-glycerate <=> 3-Phospho-D-glycerate (R01518, EC 5.4.2.12). Catalysed by 2,3-bisphosphoglycerate-independent phosphoglycerate mutase: gpmI (DSCW_54190); 2,3-bisphosphoglycerate-independent phosphoglycerate mutase: DSCW_15580.
9. 2-Phospho-D-glycerate <=> Phosphoenolpyruvate. 2-Phospho-D-glycerate <=> Phosphoenolpyruvate + H2O (R00658, EC 4.2.1.11). Catalysed by enolase 1/2/3: eno (DSCW_25240).
10. Phosphoenolpyruvate => Pyruvate. ATP + Pyruvate <=> ADP + Phosphoenolpyruvate (R00200, EC 2.7.1.40). Catalysed by pyruvate kinase: DSCW_32120, DSCW_55420.

## Citrate cycle (TCA cycle, Krebs cycle) (module M00009, complete in this genome)
1. Acetyl-CoA + Oxaloacetate <=> Citrate. Citrate + CoA <=> Acetyl-CoA + H2O + Oxaloacetate (R00351, EC 2.3.3.1, 2.3.3.5). Catalysed by citrate synthase: gltA (DSCW_24870), DSCW_47350.
2. Citrate => Isocitrate. Citrate <=> cis-Aconitate + H2O (R01325, EC 4.2.1.3). Catalysed by aconitate hydratase: acoA_2 (DSCW_10830). Then: Isocitrate <=> cis-Aconitate + H2O (R01900, EC 4.2.1.3). Catalysed by aconitate hydratase: acoA_2. Alternatively: Citrate <=> Isocitrate (R01324, EC 4.2.1.3). Catalysed by aconitate hydratase: acoA_2.
3. Isocitrate => 2-Oxoglutarate. Isocitrate + NADP+ <=> Oxalosuccinate + NADPH + H+ (R01899, EC 1.1.1.42). Catalysed by isocitrate dehydrogenase: DSCW_67330. Then: Oxalosuccinate <=> 2-Oxoglutarate + CO2 (R00268, EC 1.1.1.42). Catalysed by isocitrate dehydrogenase: DSCW_67330. Alternatively: Isocitrate + NADP+ <=> 2-Oxoglutarate + CO2 + NADPH + H+ (R00267, EC 1.1.1.42). Catalysed by isocitrate dehydrogenase: DSCW_67330. Alternatively: Isocitrate + NAD+ <=> 2-Oxoglutarate + CO2 + NADH + H+ (R00709, EC 1.1.1.41). Catalysed by isocitrate dehydrogenase (NAD+): DSCW_00760.
4. 2-Oxoglutarate + Enzyme N6-(lipoyl)lysine => [Dihydrolipoyllysine-residue succinyltransferase] S-succinyldihydrolipoyllysine. 2-Oxoglutarate + Thiamin diphosphate <=> 3-Carboxy-1-hydroxypropyl-ThPP + CO2 (R00621, EC 1.2.4.2). Catalysed by 2-oxoglutarate dehydrogenase E1 component: sucA (DSCW_37860). Then: 3-Carboxy-1-hydroxypropyl-ThPP + Enzyme N6-(lipoyl)lysine <=> [Dihydrolipoyllysine-residue succinyltransferase] S-succinyldihydrolipoyllysine + Thiamin diphosphate (R03316, EC 1.2.4.2). Catalysed by 2-oxoglutarate dehydrogenase E1 component: sucA. Alternatively: 2-Oxoglutarate + Enzyme N6-(lipoyl)lysine <=> [Dihydrolipoyllysine-residue succinyltransferase] S-succinyldihydrolipoyllysine + CO2 (R01700, EC 1.2.4.2). Catalysed by 2-oxoglutarate dehydrogenase E1 component: sucA.
5. [Dihydrolipoyllysine-residue succinyltransferase] S-succinyldihydrolipoyllysine => Succinyl-CoA + Enzyme N6-(dihydrolipoyl)lysine. Succinyl-CoA + Enzyme N6-(dihydrolipoyl)lysine <=> CoA + [Dihydrolipoyllysine-residue succinyltransferase] S-succinyldihydrolipoyllysine (R02570, EC 2.3.1.61). Catalysed by 2-oxoglutarate dehydrogenase E2 component (dihydrolipoamide succinyltransferase): DSCW_37850.
6. Enzyme N6-(dihydrolipoyl)lysine => Enzyme N6-(lipoyl)lysine. Enzyme N6-(dihydrolipoyl)lysine + NAD+ <=> Enzyme N6-(lipoyl)lysine + NADH + H+ (R07618, EC 1.8.1.4). Catalysed by dihydrolipoyl dehydrogenase: lpdA-1 (DSCW_37840), lpdA (DSCW_43520).
  Alternative to steps 4-5: 2-Oxoglutarate <=> Succinyl-CoA. 2 Reduced ferredoxin + Succinyl-CoA + CO2 + 2 H+ <=> 2 Oxidized ferredoxin + 2-Oxoglutarate + CoA (R01197, EC 1.2.7.11, 1.2.7.3). Catalysed by 2-oxoglutarate/2-oxoacid ferredoxin oxidoreductase subunit alpha: korA_1 (DSCW_10430), DSCW_12450, korA_2 (DSCW_18730), DSCW_66340; 2-oxoglutarate/2-oxoacid ferredoxin oxidoreductase subunit beta: korB_1 (DSCW_10440), DSCW_12440, korB_2 (DSCW_18720), DSCW_66350; 2-oxoglutarate ferredoxin oxidoreductase subunit delta: DSCW_10420, DSCW_12460, DSCW_18740; 2-oxoglutarate ferredoxin oxidoreductase subunit gamma: korC_1 (DSCW_10450), DSCW_12430, korC_2 (DSCW_18710).
7. Succinyl-CoA <=> Succinate. ATP + Succinate + CoA <=> ADP + Orthophosphate + Succinyl-CoA (R00405, EC 6.2.1.5). Catalysed by succinyl-CoA synthetase alpha subunit: DSCW_00460, sucD (DSCW_37270); succinyl-CoA synthetase beta subunit: sucC_1 (DSCW_00450), sucC_2 (DSCW_37260). Alternatively: Succinyl-CoA + Acetate <=> Acetyl-CoA + Succinate (R10343, EC 2.8.3.18). Catalysed by succinyl-CoA:acetate CoA-transferase: DSCW_25990.
8. Succinate <=> Fumarate. Quinone + Succinate <=> Hydroquinone + Fumarate (R02164, EC 1.3.5.1). Catalysed by succinate dehydrogenase flavoprotein subunit: sdhA (DSCW_65910); succinate dehydrogenase iron-sulfur subunit: DSCW_65900; succinate dehydrogenase cytochrome b subunit: DSCW_65920.
9. Fumarate <=> (S)-Malate. (S)-Malate <=> Fumarate + H2O (R01082, EC 4.2.1.2). Catalysed by fumarate hydratase, class I: DSCW_58680; fumarate hydratase, class II: DSCW_13170.
10. (S)-Malate <=> Oxaloacetate. (S)-Malate + NAD+ <=> Oxaloacetate + NADH + H+ (R00342, EC 1.1.1.37). Catalysed by malate dehydrogenase: mdh (DSCW_09970).

## Pentose phosphate pathway, non-oxidative phase, fructose-6P => ribose-5P (module M00007, complete in this genome)
1. D-Fructose 6-phosphate + D-Glyceraldehyde 3-phosphate <=> D-Erythrose 4-phosphate + D-Xylulose 5-phosphate (R01067, EC 2.2.1.1). Catalysed by transketolase: tkt (DSCW_31020), DSCW_47440, DSCW_47450.
2. D-Erythrose 4-phosphate + D-Fructose 6-phosphate <=> Sedoheptulose 7-phosphate + D-Glyceraldehyde 3-phosphate. Sedoheptulose 7-phosphate + D-Glyceraldehyde 3-phosphate <=> D-Erythrose 4-phosphate + D-Fructose 6-phosphate (R08575, EC 2.2.1.2). Catalysed by transaldolase: tal (DSCW_01820).
3. Sedoheptulose 7-phosphate + D-Glyceraldehyde 3-phosphate <=> D-Ribose 5-phosphate + D-Xylulose 5-phosphate (R01641, EC 2.2.1.1). Catalysed by transketolase: tkt, DSCW_47440, DSCW_47450.
4. D-Xylulose 5-phosphate <=> D-Ribulose 5-phosphate. D-Ribulose 5-phosphate <=> D-Xylulose 5-phosphate (R01529, EC 5.1.3.1). Catalysed by ribulose-phosphate 3-epimerase: rpe (DSCW_02310).
5. D-Ribulose 5-phosphate <=> D-Ribose 5-phosphate. D-Ribose 5-phosphate <=> D-Ribulose 5-phosphate (R01056, EC 5.3.1.6). Catalysed by ribose 5-phosphate isomerase B: rpiB (DSCW_38380).

## Glyoxylate cycle (module M00012, complete in this genome)
1. Acetyl-CoA + Oxaloacetate <=> Citrate. Reaction R00351 (gltA, DSCW_47350), as in step 1 of module M00009.
2. Citrate => cis-Aconitate. Reaction R01325 (acoA_2), as in step 2 of module M00009.
3. cis-Aconitate => Isocitrate. Reaction R01900 (acoA_2), as in step 2 of module M00009.
4. Isocitrate => Glyoxylate. Isocitrate <=> Succinate + Glyoxylate (R00479, EC 4.1.3.1). Catalysed by isocitrate/methylisocitrate lyase: DSCW_20600.
5. Acetyl-CoA + Glyoxylate <=> (S)-Malate. (S)-Malate + CoA <=> Acetyl-CoA + H2O + Glyoxylate (R00472, EC 2.3.3.9). Catalysed by malate synthase: DSCW_20590.
6. (S)-Malate <=> Oxaloacetate. Reaction R00342 (mdh), as in step 10 of module M00009.

## Glycine cleavage system (module M00621, complete in this genome)
1. Glycine + Lipoylprotein <=> [Protein]-S8-aminomethyldihydrolipoyllysine + CO2 (R03425, EC 1.4.4.2). Catalysed by glycine cleavage system P protein (glycine dehydrogenase) subunit 1: DSCW_46080; glycine cleavage system P protein (glycine dehydrogenase) subunit 2: DSCW_46070.
2. [Protein]-S8-aminomethyldihydrolipoyllysine + Tetrahydrofolate <=> Dihydrolipoylprotein + 5,10-Methylenetetrahydrofolate + Ammonia (R04125, EC 2.1.2.10). Catalysed by glycine cleavage system T protein (aminomethyltransferase): DSCW_46100.
3. Dihydrolipoylprotein => Lipoylprotein. Dihydrolipoylprotein + NAD+ <=> Lipoylprotein + NADH + H+ (R03815, EC 1.8.1.4). Catalysed by dihydrolipoyl dehydrogenase: lpdA-1, lpdA.
4. From the substrate of step 2: Glycine + Tetrahydrofolate => Ammonia + 5,10-Methylenetetrahydrofolate. Glycine + Tetrahydrofolate + NAD+ <=> 5,10-Methylenetetrahydrofolate + Ammonia + CO2 + NADH + H+ (R01221, EC 1.4.1.27). Catalysed by glycine cleavage system P protein (glycine dehydrogenase) subunit 1: DSCW_46080; glycine cleavage system P protein (glycine dehydrogenase) subunit 2: DSCW_46070; dihydrolipoyl dehydrogenase: lpdA-1, lpdA; glycine cleavage system T protein (aminomethyltransferase): DSCW_46100; glycine cleavage system H protein: gcvH (DSCW_46090).

## Serine biosynthesis, glycerate-3P => serine (module M00020, complete in this genome)
1. 3-Phospho-D-glycerate => 3-Phosphonooxypyruvate. 3-Phospho-D-glycerate + NAD+ <=> 3-Phosphonooxypyruvate + NADH + H+ (R01513, EC 1.1.1.95). Catalysed by D-3-phosphoglycerate dehydrogenase / 2-oxoglutarate reductase: serA_1 (DSCW_10590), serA_2 (DSCW_24210).
2. 3-Phosphonooxypyruvate => O-Phospho-L-serine. O-Phospho-L-serine + 2-Oxoglutarate <=> 3-Phosphonooxypyruvate + L-Glutamate (R04173, EC 2.6.1.52). Catalysed by phosphoserine aminotransferase: serC (DSCW_25710).
3. O-Phospho-L-serine => L-Serine. O-Phospho-L-serine + H2O <=> L-Serine + Orthophosphate (R00582, EC 3.1.3.3). Catalysed by phosphoserine / homoserine phosphotransferase: thrH (DSCW_20540).

## Pyruvate oxidation, pyruvate => acetyl-CoA (module M00307, complete in this genome)
1. Pyruvate + Thiamin diphosphate => 2-(alpha-Hydroxyethyl)thiamine diphosphate. Pyruvate + Thiamin diphosphate <=> 2-(alpha-Hydroxyethyl)thiamine diphosphate + CO2 (R00014, EC 1.2.4.1). Catalysed by pyruvate dehydrogenase E1 component: DSCW_43540.
2. 2-(alpha-Hydroxyethyl)thiamine diphosphate + Enzyme N6-(lipoyl)lysine <=> [Dihydrolipoyllysine-residue acetyltransferase] S-acetyldihydrolipoyllysine + Thiamin diphosphate (R03270, EC 1.2.4.1). Catalysed by pyruvate dehydrogenase E1 component: DSCW_43540.
3. [Dihydrolipoyllysine-residue acetyltransferase] S-acetyldihydrolipoyllysine => Acetyl-CoA + Enzyme N6-(dihydrolipoyl)lysine. Acetyl-CoA + Enzyme N6-(dihydrolipoyl)lysine <=> CoA + [Dihydrolipoyllysine-residue acetyltransferase] S-acetyldihydrolipoyllysine (R02569, EC 2.3.1.12). Catalysed by pyruvate dehydrogenase E2 component (dihydrolipoyllysine-residue acetyltransferase): DSCW_43530.
  Alternative to steps 1-3: Pyruvate => Acetyl-CoA. Pyruvate + CoA + NAD+ <=> Acetyl-CoA + CO2 + NADH + H+ (R00209, EC 1.2.1.104). Catalysed by pyruvate dehydrogenase E1 component: DSCW_43540; dihydrolipoyl dehydrogenase: lpdA-1, lpdA; pyruvate dehydrogenase E2 component (dihydrolipoyllysine-residue acetyltransferase): DSCW_43530. Alternatively: 2 Reduced ferredoxin + Acetyl-CoA + CO2 + 2 H+ <=> 2 Oxidized ferredoxin + Pyruvate + CoA (R01196, EC 1.2.7.1, 1.2.7.11). Catalysed by pyruvate ferredoxin oxidoreductase alpha subunit: porA (DSCW_62040); pyruvate ferredoxin oxidoreductase beta subunit: DSCW_62050; pyruvate ferredoxin oxidoreductase gamma subunit: DSCW_62020; 2-oxoglutarate/2-oxoacid ferredoxin oxidoreductase subunit alpha: korA_1, DSCW_12450, korA_2, DSCW_66340; 2-oxoglutarate/2-oxoacid ferredoxin oxidoreductase subunit beta: korB_1, DSCW_12440, korB_2, DSCW_66350; pyruvate-ferredoxin/flavodoxin oxidoreductase: nifJ2 (DSCW_05640), poR (DSCW_58710). Alternatively: Pyruvate + CoA + Oxidized flavodoxin <=> Acetyl-CoA + CO2 + Reduced flavodoxin (R10866, EC 1.2.8.1). Catalysed by pyruvate-ferredoxin/flavodoxin oxidoreductase: nifJ2, poR.
4. Enzyme N6-(dihydrolipoyl)lysine => Enzyme N6-(lipoyl)lysine. Reaction R07618 (lpdA-1, lpdA), as in step 6 of module M00009.

## Cysteine biosynthesis, serine => cysteine (module M00021, complete in this genome)
1. L-Serine => O-Acetyl-L-serine. L-Serine + Acetyl-CoA <=> O-Acetyl-L-serine + CoA (R00586, EC 2.3.1.30). Catalysed by serine O-acetyltransferase: DSCW_62750.
2. O-Acetyl-L-serine + Hydrogen sulfide => L-Cysteine. O-Acetyl-L-serine + Hydrogen sulfide <=> L-Cysteine + Acetate (R00897, EC 2.5.1.47). Catalysed by cysteine synthase: cysK (DSCW_62760).

## Reductive citrate cycle (Arnon-Buchanan cycle) (module M00173, partly present)
1. Acetyl-CoA <=> Pyruvate. Reaction R01196 (porA, DSCW_62050, DSCW_62020, korA_1, DSCW_12450, korA_2, DSCW_66340, korB_1, DSCW_12440, korB_2, DSCW_66350, nifJ2, poR), as in the alternative to steps 1-3 of module M00307. Alternatively: Reaction R10866 (nifJ2, poR), as in the alternative to steps 1-3 of module M00307.
2. Pyruvate => Phosphoenolpyruvate. ATP + Pyruvate + H2O <=> AMP + Phosphoenolpyruvate + Orthophosphate (R00199, EC 2.7.9.2). Catalysed by pyruvate, water dikinase: DSCW_28750, DSCW_65170. Alternatively: ATP + Pyruvate + Orthophosphate <=> AMP + Phosphoenolpyruvate + Diphosphate (R00206, EC 2.7.9.1). Catalysed by pyruvate, orthophosphate dikinase: DSCW_26900, DSCW_53770.
3. Phosphoenolpyruvate => Oxaloacetate. Reaction R00345. No gene is listed for this step.
  Alternative to steps 2-3: Pyruvate => Oxaloacetate. ATP + Pyruvate + HCO3- <=> ADP + Orthophosphate + Oxaloacetate (R00344, EC 6.4.1.1). Catalysed by pyruvate carboxylase subunit B: DSCW_37250, oadA (DSCW_57860).
4. Oxaloacetate <=> (S)-Malate. Reaction R00342 (mdh), as in step 10 of module M00009.
5. (S)-Malate <=> Fumarate. Reaction R01082 (DSCW_58680, DSCW_13170), as in step 9 of module M00009.
6. Fumarate <=> Succinate. Reaction R02164 (sdhA, DSCW_65900, DSCW_65920), as in step 8 of module M00009.
7. Succinate <=> Succinyl-CoA. Reaction R00405 (DSCW_00460, sucD, sucC_1, sucC_2), as in step 7 of module M00009.
8. Succinyl-CoA <=> 2-Oxoglutarate. Reaction R01197 (korA_1, DSCW_12450, korA_2, DSCW_66340, korB_1, DSCW_12440, korB_2, DSCW_66350, DSCW_10420, DSCW_12460, DSCW_18740, korC_1, DSCW_12430, korC_2), as in the alternative to steps 4-5 of module M00009.
9. 2-Oxoglutarate <=> Isocitrate. Reaction R00267 (DSCW_67330), as in step 3 of module M00009.
10. Isocitrate => cis-Aconitate. Reaction R01900 (acoA_2), as in step 2 of module M00009.
11. cis-Aconitate => Citrate. Reaction R01325 (acoA_2), as in step 2 of module M00009.
12. Citrate => (3S)-Citryl-CoA. Reaction R01322. No gene is listed for this step.
13. (3S)-Citryl-CoA => Oxaloacetate + Acetyl-CoA. Reaction R00354. No gene is listed for this step.

## Reductive pentose phosphate cycle (Calvin cycle) (module M00165, partly present)
1. CO2 + D-Ribulose 1,5-bisphosphate => 3-Phospho-D-glycerate. Reaction R00024. No gene is listed for this step.
2. 3-Phospho-D-glycerate <=> 3-Phospho-D-glyceroyl phosphate. Reaction R01512 (pgk), as in step 7 of module M00001.
3. 3-Phospho-D-glyceroyl phosphate <=> D-Glyceraldehyde 3-phosphate. Reaction R01061 (gap, DSCW_26910), as in step 6 of module M00001.
4. D-Glyceraldehyde 3-phosphate <=> Glycerone phosphate. Reaction R01015 (tpi), as in step 5 of module M00001.
5. D-Glyceraldehyde 3-phosphate + Glycerone phosphate <=> D-Fructose 1,6-bisphosphate. Reaction R01068 (DSCW_57600, DSCW_15410), as in step 4 of module M00001.
6. D-Fructose 1,6-bisphosphate => D-Fructose 6-phosphate. D-Fructose 1,6-bisphosphate + H2O <=> D-Fructose 6-phosphate + Orthophosphate (R00762, EC 3.1.3.11). Catalysed by fructose 1,6-bisphosphate aldolase/phosphatase: DSCW_57600.
7. D-Fructose 6-phosphate + D-Glyceraldehyde 3-phosphate <=> D-Erythrose 4-phosphate + D-Xylulose 5-phosphate. Reaction R01067 (tkt, DSCW_47440, DSCW_47450), as in step 1 of module M00007.
8. D-Erythrose 4-phosphate + Glycerone phosphate => Sedoheptulose 1,7-bisphosphate. Sedoheptulose 1,7-bisphosphate <=> Glycerone phosphate + D-Erythrose 4-phosphate (R01829, EC 4.1.2.13). Catalysed by fructose-bisphosphate aldolase, class II: DSCW_15410.
9. From the product of step 7: D-Erythrose 4-phosphate + D-Fructose 6-phosphate <=> Sedoheptulose 7-phosphate + D-Glyceraldehyde 3-phosphate. Reaction R08575 (tal), as in step 2 of module M00007.
10. From the product of step 8: Sedoheptulose 1,7-bisphosphate => Sedoheptulose 7-phosphate. Reaction R01845. No gene is listed for this step.
11. Sedoheptulose 7-phosphate + D-Glyceraldehyde 3-phosphate <=> D-Ribose 5-phosphate + D-Xylulose 5-phosphate. Reaction R01641 (tkt, DSCW_47440, DSCW_47450), as in step 3 of module M00007.
12. D-Ribose 5-phosphate <=> D-Ribulose 5-phosphate. Reaction R01056 (rpiB), as in step 5 of module M00007.
13. From the product of step 11: D-Xylulose 5-phosphate <=> D-Ribulose 5-phosphate. Reaction R01529 (rpe), as in step 4 of module M00007.
14. D-Ribulose 5-phosphate => D-Ribulose 1,5-bisphosphate. Reaction R01523. No gene is listed for this step.

## Reductive acetyl-CoA pathway (Wood-Ljungdahl pathway) (module M00377, partly present)
1. CO2 <=> CO. CO + H2O + 2 Oxidized ferredoxin <=> CO2 + 2 Reduced ferredoxin + 2 H+ (R07157, EC 1.2.7.4). Catalysed by anaerobic carbon-monoxide dehydrogenase iron sulfur subunit: DSCW_00820, DSCW_41590; anaerobic carbon-monoxide dehydrogenase catalytic subunit: cooS_1 (DSCW_28520), cooS_2 (DSCW_41580), cooS_3 (DSCW_47510).
2. From the substrate of step 1: CO2 => Formate. Formate + NADP+ <=> CO2 + NADPH + H+ (R00134, EC 1.17.1.10). Catalysed by formate dehydrogenase (NADP+) beta subunit: DSCW_19530, DSCW_24100, DSCW_39410.
3. Formate + Tetrahydrofolate => 10-Formyltetrahydrofolate. Tetrahydrofolate + Formate + ATP <=> ADP + Orthophosphate + 10-Formyltetrahydrofolate (R00943, EC 6.3.4.3). Catalysed by formate--tetrahydrofolate ligase: fhs (DSCW_17280).
4. 10-Formyltetrahydrofolate => 5,10-Methenyltetrahydrofolate. 5,10-Methenyltetrahydrofolate + H2O <=> 10-Formyltetrahydrofolate + H+ (R01655, EC 3.5.4.9). Catalysed by methylenetetrahydrofolate dehydrogenase (NADP+) / methenyltetrahydrofolate cyclohydrolase: folD2 (DSCW_02120).
5. 5,10-Methenyltetrahydrofolate => 5,10-Methylenetetrahydrofolate. 5,10-Methylenetetrahydrofolate + NADP+ <=> 5,10-Methenyltetrahydrofolate + NADPH (R01220, EC 1.5.1.5). Catalysed by methylenetetrahydrofolate dehydrogenase (NADP+) / methenyltetrahydrofolate cyclohydrolase: folD2.
6. 5,10-Methylenetetrahydrofolate => 5-Methyltetrahydrofolate. 5-Methyltetrahydrofolate + NAD+ <=> 5,10-Methylenetetrahydrofolate + NADH + H+ (R07168, EC 1.5.1.54). Catalysed by methylenetetrahydrofolate reductase (NADH): DSCW_03230, DSCW_05890, DSCW_18790, DSCW_42070, metF (DSCW_42600), DSCW_55050, DSCW_57120.
7. CO + 5-Methyltetrahydrofolate => Tetrahydrofolate + Acetyl-CoA. 5-Methyltetrahydrofolate + Co(I) corrinoid protein + H+ <=> Methyl-Co(III) corrinoid protein + Tetrahydrofolate (R02289, EC 2.1.1.258). Catalysed by 5-methyltetrahydrofolate corrinoid/iron sulfur protein methyltransferase: DSCW_06570, DSCW_19000, DSCW_28550, DSCW_34490. Then: Acetyl-CoA + Co(I) corrinoid protein + H+ <=> CO + Methyl-Co(III) corrinoid protein + CoA (R08433, EC 2.3.1.169). Catalysed by acetyl-CoA synthase: DSCW_28530. Alternatively: Tetrahydrofolate + Acetyl-CoA <=> 5-Methyltetrahydrofolate + CoA + CO (R10243, EC 2.1.1.258, 2.3.1.169). Catalysed by acetyl-CoA decarbonylase/synthase, CODH/ACS complex subunit delta: DSCW_28510; acetyl-CoA decarbonylase/synthase, CODH/ACS complex subunit gamma: DSCW_28540; acetyl-CoA synthase: DSCW_28530; 5-methyltetrahydrofolate corrinoid/iron sulfur protein methyltransferase: DSCW_06570, DSCW_19000, DSCW_28550, DSCW_34490.

## Propanoyl-CoA metabolism, propanoyl-CoA => succinyl-CoA (module M00741, partly present)
1. Propanoyl-CoA => (S)-Methylmalonyl-CoA. Reaction R01859. No gene is listed for this step.
2. (S)-Methylmalonyl-CoA => (R)-Methylmalonyl-CoA. (R)-Methylmalonyl-CoA <=> (S)-Methylmalonyl-CoA (R02765, EC 5.1.99.1). Catalysed by methylmalonyl-CoA/ethylmalonyl-CoA epimerase: DSCW_45120.
3. (R)-Methylmalonyl-CoA <=> Succinyl-CoA (R00833, EC 5.4.99.2). Catalysed by methylmalonyl-CoA mutase: scpA_2 (DSCW_37210).

## Further reactions
  4-Hydroxybutyryl-CoA <=> Crotonoyl-CoA. 4-Hydroxybutyryl-CoA <=> Crotonoyl-CoA + H2O (R10782, EC 4.2.1.120). Catalysed by 4-hydroxybutyryl-CoA dehydratase / vinylacetyl-CoA-Delta-isomerase: abfD_1 (DSCW_05650), DSCW_20400, abfD_2 (DSCW_31010), DSCW_33530, DSCW_58950, DSCW_59050.
  Crotonoyl-CoA <=> (S)-3-Hydroxybutanoyl-CoA. (S)-3-Hydroxybutanoyl-CoA <=> Crotonoyl-CoA + H2O (R03026, EC 4.2.1.150). Catalysed by short-chain-enoyl-CoA hydratase: crt_1 (DSCW_05120), DSCW_07460, DSCW_20410, crt1 (DSCW_20440), DSCW_33680, yngF_2 (DSCW_44610), DSCW_52430, crt_2 (DSCW_52540), crt_3 (DSCW_54730).
  (S)-3-Hydroxybutanoyl-CoA <=> Acetoacetyl-CoA. (S)-3-Hydroxybutanoyl-CoA + NAD+ <=> Acetoacetyl-CoA + NADH + H+ (R01975, EC 1.1.1.35). Catalysed by 3-hydroxyacyl-CoA dehydrogenase: DSCW_19130, DSCW_45620.
  Acetoacetyl-CoA <=> Acetyl-CoA. 2 Acetyl-CoA <=> CoA + Acetoacetyl-CoA (R00238, EC 2.3.1.9). Catalysed by acetyl-CoA C-acetyltransferase: DSCW_00500, DSCW_05150, DSCW_14350, DSCW_14480, DSCW_16090, DSCW_16100, DSCW_19140, DSCW_19210, DSCW_19470, DSCW_20450, DSCW_29800, DSCW_29830, DSCW_33650, DSCW_49490, thil (DSCW_52450), DSCW_52670, thlA (DSCW_55510), DSCW_55590, DSCW_55600, DSCW_58190, DSCW_64970.
  (R)-3-Hydroxybutanoyl-CoA <=> Crotonoyl-CoA. (R)-3-Hydroxybutanoyl-CoA <=> Crotonoyl-CoA + H2O (R03027, EC 4.2.1.55). Catalysed by 3-hydroxybutyryl-CoA dehydratase: maoC (DSCW_26670), DSCW_55620.
  (2S)-Ethylmalonyl-CoA <=> (2R)-Ethylmalonyl-CoA (R09979, EC 5.1.99.1). Catalysed by methylmalonyl-CoA/ethylmalonyl-CoA epimerase: DSCW_45120.
  Hydrogen peroxide => Oxygen. 2 Hydrogen peroxide <=> Oxygen + 2 H2O (R00009, EC 1.11.1.6). Catalysed by catalase: katA (DSCW_19960).
  Glyoxylate + L-Glutamate => 2-Oxoglutarate + Glycine. Glycine + 2-Oxoglutarate <=> Glyoxylate + L-Glutamate (R00372, EC 2.6.1.44). Catalysed by alanine-glyoxylate transaminase / serine-glyoxylate transaminase / serine-pyruvate transaminase: DSCW_64540.
  Glyoxylate => Glycine. L-Alanine + Glyoxylate <=> Pyruvate + Glycine (R00369, EC 2.6.1.44). Catalysed by alanine-glyoxylate transaminase / serine-glyoxylate transaminase / serine-pyruvate transaminase: DSCW_64540.
  Glycine => L-Serine. 5,10-Methylenetetrahydrofolate + Glycine + H2O <=> Tetrahydrofolate + L-Serine (R00945, EC 2.1.2.1). Catalysed by glycine hydroxymethyltransferase: glyA_1 (DSCW_38390), glyA_2 (DSCW_55180).
  L-Serine + Glyoxylate <=> Hydroxypyruvate + Glycine (R00588, EC 2.6.1.45). Catalysed by alanine-glyoxylate transaminase / serine-glyoxylate transaminase / serine-pyruvate transaminase: DSCW_64540.
  CO2 <=> Formylmethanofuran. Formylmethanofuran + 2 Oxidized ferredoxin + H2O <=> Methanofuran + 2 Reduced ferredoxin + CO2 + 2 H+ (R03015, EC 1.2.7.12). Catalysed by formylmethanofuran dehydrogenase subunit E: DSCW_27200.
  Coenzyme M 7-mercaptoheptanoylthreonine-phosphate heterodisulfide => Coenzyme B + Coenzyme M. Coenzyme B + Coenzyme M + 2 Oxidized ferredoxin <=> Coenzyme M 7-mercaptoheptanoylthreonine-phosphate heterodisulfide + 2 Reduced ferredoxin + 2 H+ (R11931, EC 1.8.7.3). Catalysed by heterodisulfide reductase subunit A2: DSCW_18810, DSCW_21280, DSCW_21290, hdrA (DSCW_36770), DSCW_39780, DSCW_42040, DSCW_42530, DSCW_47530, DSCW_57110, DSCW_61110, DSCW_61140, DSCW_66240; heterodisulfide reductase subunit B2: DSCW_61090; heterodisulfide reductase subunit C2: DSCW_42550, DSCW_61100.
  Coenzyme M 7-mercaptoheptanoylthreonine-phosphate heterodisulfide => Coenzyme B + Coenzyme M. Coenzyme B + Coenzyme M + 2 Coenzyme F420 + 2 Reduced ferredoxin + 2 H+ <=> Coenzyme M 7-mercaptoheptanoylthreonine-phosphate heterodisulfide + 2 Reduced coenzyme F420 + 2 Oxidized ferredoxin (R11928, EC 1.8.98.4). Catalysed by heterodisulfide reductase subunit A2: DSCW_18810, DSCW_21280, DSCW_21290, hdrA, DSCW_39780, DSCW_42040, DSCW_42530, DSCW_47530, DSCW_57110, DSCW_61110, DSCW_61140, DSCW_66240; heterodisulfide reductase subunit B2: DSCW_61090; heterodisulfide reductase subunit C2: DSCW_42550, DSCW_61100.
  Coenzyme M 7-mercaptoheptanoylthreonine-phosphate heterodisulfide => Coenzyme B + Coenzyme M. Coenzyme B + Coenzyme M + 2 Reduced ferredoxin + 2 H+ <=> Coenzyme M 7-mercaptoheptanoylthreonine-phosphate heterodisulfide + 2 Oxidized ferredoxin + 2 Hydrogen (R11943, EC 1.8.98.5). Catalysed by heterodisulfide reductase subunit A2: DSCW_18810, DSCW_21280, DSCW_21290, hdrA, DSCW_39780, DSCW_42040, DSCW_42530, DSCW_47530, DSCW_57110, DSCW_61110, DSCW_61140, DSCW_66240; heterodisulfide reductase subunit B2: DSCW_61090; heterodisulfide reductase subunit C2: DSCW_42550, DSCW_61100; F420-non-reducing hydrogenase large subunit: DSCW_36800, DSCW_39820; F420-non-reducing hydrogenase iron-sulfur subunit: DSCW_18820, DSCW_21270, DSCW_27330, DSCW_36780, DSCW_39790, DSCW_42510, hdrG_1 (DSCW_47540), hdrG_2 (DSCW_61130), DSCW_66250; F420-non-reducing hydrogenase small subunit: DSCW_36790, DSCW_39810.
  Coenzyme M 7-mercaptoheptanoylthreonine-phosphate heterodisulfide => Coenzyme B + Coenzyme M. Coenzyme B + Coenzyme M + 2 Reduced ferredoxin + 2 CO2 + 2 H+ <=> Coenzyme M 7-mercaptoheptanoylthreonine-phosphate heterodisulfide + 2 Oxidized ferredoxin + 2 Formate (R11944, EC 1.8.98.6). Catalysed by formate dehydrogenase (coenzyme F420) beta subunit: DSCW_47550, DSCW_60930, DSCW_61120; heterodisulfide reductase subunit A2: DSCW_18810, DSCW_21280, DSCW_21290, hdrA, DSCW_39780, DSCW_42040, DSCW_42530, DSCW_47530, DSCW_57110, DSCW_61110, DSCW_61140, DSCW_66240; heterodisulfide reductase subunit B2: DSCW_61090; heterodisulfide reductase subunit C2: DSCW_42550, DSCW_61100; F420-non-reducing hydrogenase iron-sulfur subunit: DSCW_18820, DSCW_21270, DSCW_27330, DSCW_36780, DSCW_39790, DSCW_42510, hdrG_1, hdrG_2, DSCW_66250; formate dehydrogenase (coenzyme F420) alpha subunit: DSCW_21250.
  Acetate <=> Acetyl phosphate. ATP + Acetate <=> ADP + Acetyl phosphate (R00315, EC 2.7.2.1). Catalysed by acetate kinase: ackA (DSCW_25980).
  Acetate => Acetyl-CoA. ATP + Acetate + CoA <=> AMP + Diphosphate + Acetyl-CoA (R00235, EC 6.2.1.1). Catalysed by acetyl-CoA synthetase: acsA_1 (DSCW_00440), acs (DSCW_09890), DSCW_17450, DSCW_20350, acsA_2 (DSCW_20370), acsA_3 (DSCW_49550), DSCW_52520.
  Acetyl-CoA => 5-Methyl-5,6,7,8-tetrahydromethanopterin. Acetyl-CoA + 5,6,7,8-Tetrahydromethanopterin <=> CoA + 5-Methyl-5,6,7,8-tetrahydromethanopterin + CO (R09096). Catalysed by acetyl-CoA decarbonylase/synthase, CODH/ACS complex subunit delta: DSCW_28510; acetyl-CoA decarbonylase/synthase, CODH/ACS complex subunit gamma: DSCW_28540.
  3-Oxopropanoate => Acetyl-CoA. 3-Oxopropanoate + CoA + NAD+ <=> Acetyl-CoA + CO2 + NADH + H+ (R00705, EC 1.2.1.18, 1.2.1.27). Catalysed by malonate-semialdehyde dehydrogenase (acetylating) / methylmalonate-semialdehyde dehydrogenase: DSCW_15750.
  3-Oxopropanoate => Acetyl-CoA. 3-Oxopropanoate + CoA + NADP+ <=> Acetyl-CoA + CO2 + NADPH + H+ (R00706, EC 1.2.1.18). Catalysed by malonate-semialdehyde dehydrogenase (acetylating) / methylmalonate-semialdehyde dehydrogenase: DSCW_15750.
  Trimethylamine => 2-(Methylthio)ethanesulfonate. Trimethylamine + Coenzyme M <=> 2-(Methylthio)ethanesulfonate + Dimethylamine (R09124, EC 2.1.1.250). Catalysed by trimethylamine---corrinoid protein Co-methyltransferase: DSCW_06620, mttB_1 (DSCW_06680), DSCW_13540, mttB_2 (DSCW_28700), mttB_3 (DSCW_34480), DSCW_34910, DSCW_34950, DSCW_41630, DSCW_61500, mttB_4 (DSCW_61570), mttB_5 (DSCW_62220).
  CO => Acetyl-CoA. Acetyl-CoA + Tetrahydrosarcinapterin <=> CoA + 5-Methyl-H4SPT + CO (R10219). Catalysed by acetyl-CoA decarbonylase/synthase, CODH/ACS complex subunit delta: DSCW_28510; acetyl-CoA decarbonylase/synthase, CODH/ACS complex subunit gamma: DSCW_28540.
  D-Ribose 5-phosphate <=> 5-Phospho-alpha-D-ribose 1-diphosphate. ATP + D-Ribose 5-phosphate <=> AMP + 5-Phospho-alpha-D-ribose 1-diphosphate (R01049, EC 2.7.6.1). Catalysed by ribose-phosphate pyrophosphokinase: prsA (DSCW_24180), prs (DSCW_49930).
  (Z)-But-2-ene-1,2,3-tricarboxylate <=> (2S,3R)-3-Hydroxybutane-1,2,3-tricarboxylate. (2S,3R)-3-Hydroxybutane-1,2,3-tricarboxylate <=> (Z)-But-2-ene-1,2,3-tricarboxylate + H2O (R04425, EC 4.2.1.99). Catalysed by aconitate hydratase A / 2-methylisocitrate dehydratase: acoA_2.
  D-Glyceraldehyde => D-Glycerate. D-Glyceraldehyde + H2O + Oxidized ferredoxin <=> D-Glycerate + H+ + Reduced ferredoxin (R08571, EC 1.2.7.5). Catalysed by aldehyde:ferredoxin oxidoreductase: DSCW_00810, DSCW_08040, DSCW_21310, DSCW_24400, DSCW_25720, DSCW_26610, DSCW_31140, DSCW_34930, aorA (DSCW_35840), DSCW_59110, DSCW_59560.
  Succinate semialdehyde <=> 4-Hydroxybutanoic acid. 4-Hydroxybutanoic acid + NAD+ <=> Succinate semialdehyde + NADH + H+ (R01644, EC 1.1.1.61). Catalysed by 4-hydroxybutyrate dehydrogenase: DSCW_05760.
  (S)-3-Hydroxybutanoyl-CoA <=> Acetoacetyl-CoA. (S)-3-Hydroxybutanoyl-CoA + NADP+ <=> Acetoacetyl-CoA + NADPH + H+ (R01976, EC 1.1.1.157). Catalysed by 3-hydroxybutyryl-CoA dehydrogenase: DSCW_00490, DSCW_05160, DSCW_08280, DSCW_20950, DSCW_29840, DSCW_33660, DSCW_43960, hbd (DSCW_49500), DSCW_52640.
  2-Oxoglutarate => Succinyl-CoA. 2-Oxoglutarate + CoA + NAD+ <=> Succinyl-CoA + CO2 + NADH + H+ (R08549, EC 1.2.1.105). Catalysed by 2-oxoglutarate dehydrogenase E1 component: sucA; dihydrolipoyl dehydrogenase: lpdA-1, lpdA; 2-oxoglutarate dehydrogenase E2 component (dihydrolipoamide succinyltransferase): DSCW_37850.
  alpha-D-Glucose 6-phosphate <=> beta-D-Fructose 6-phosphate (R02740, EC 5.3.1.9). Catalysed by glucose-6-phosphate isomerase: pgi.
  L-Serine => Ammonia + Pyruvate. L-Serine <=> Pyruvate + Ammonia (R00220, EC 4.3.1.17, 4.3.1.19). Catalysed by L-serine dehydratase: DSCW_06640; threonine dehydratase: eutB_1 (DSCW_13890), DSCW_28840, DSCW_40750.
  Ammonia => Carbamoyl phosphate. ATP + Ammonia + HCO3- <=> ADP + Carbamoyl phosphate + H2O (R00150, EC 2.7.2.2). Catalysed by carbamate kinase: cpkA_1 (DSCW_03140), cpkA_2 (DSCW_62370).
  Formylmethanofuran => Formate. Formylmethanofuran + H2O <=> Formate + Methanofuran (R08060, EC 1.2.7.12). Catalysed by formylmethanofuran dehydrogenase subunit E: DSCW_27200.
  Formate => CO2. Formate + NAD+ <=> H+ + CO2 + NADH (R00519, EC 1.17.1.9). Catalysed by formate dehydrogenase major subunit: fdnG-3 (DSCW_31080), fdhA (DSCW_46380); formate dehydrogenase iron-sulfur subunit: DSCW_31070, DSCW_33260, DSCW_42120, DSCW_46390, DSCW_55230.
  Formate => CO2. Formate + Coenzyme F420 <=> CO2 + Reduced coenzyme F420 (R10797, EC 1.17.98.3). Catalysed by formate dehydrogenase (coenzyme F420) beta subunit: DSCW_47550, DSCW_60930, DSCW_61120; formate dehydrogenase (coenzyme F420) alpha subunit: DSCW_21250.

## Modules complete in this genome
  Serine biosynthesis, glycerate-3P => serine (M00020)
  Cysteine biosynthesis, serine => cysteine (M00021)
  Citrate cycle, first carbon oxidation, oxaloacetate => 2-oxoglutarate (M00010)
  Citrate cycle, second carbon oxidation, 2-oxoglutarate => oxaloacetate (M00011)
  Glyoxylate cycle (M00012)
  Glycolysis, core module involving three-carbon compounds (M00002)
  PRPP biosynthesis, ribose-5P => PRPP (M00005)
  Glycolysis (Embden-Meyerhof pathway), glucose => pyruvate (M00001)
  Pentose phosphate pathway, non-oxidative phase, fructose-6P => ribose-5P (M00007)
  Citrate cycle (TCA cycle, Krebs cycle) (M00009)
  Glycine cleavage system (M00621)
  Pyruvate oxidation, pyruvate => acetyl-CoA (M00307)
